One subsystem of Lactobacillus crispatus strain UMNLC4 (Tjmoutinho/Lactobacillus), a genome-scale metabolic model of Lactobacillus crispatus: 12 reactions and 9 genes.
The model file names no subsystems; reactions are grouped by the subsystem or pathway that their identifiers have in BiGG, VMH, KEGG or MetaCyc, so a group may be only a fragment of its pathway.

1. CDP-3,6-dideoxy-D-glucose 2-epimerase, EC 5.1.3.10
   CDPparatose <-> CDPtyvelose  (cytosol)
   Genes: 47770__SBML_DOTESBML_DOT__peg_._1419

2. N-Acetyl-D-glucosamine-6-phosphate amidohydrolase, EC 3.5.1.25
   H2O + N-Acetyl-D-glucosamine 6-phosphate <-> Acetate + D-Glucosamine phosphate  (cytosol)
   Genes: 47770__SBML_DOTESBML_DOT__peg_._1940

3. D-glucosamine-6-phosphate aminohydrolase (ketol isomerizing), EC 3.5.99.6
   H2O + D-Glucosamine phosphate -> NH3 + D-fructose-6-phosphate  (cytosol)
   Genes: 47770__SBML_DOTESBML_DOT__peg_._922

4. D-Glucosamine 1-phosphate 1,6-phosphomutase, EC 5.4.2.10
   D-Glucosamine1-phosphate <-> D-Glucosamine phosphate  (cytosol)
   Genes: 47770__SBML_DOTESBML_DOT__peg_._1614

5. UDP-N-acetylmuramate:NADP+ oxidoreductase, EC 1.1.1.158, 1.3.1.98
   NADP + UDP-MurNAc <-> NADPH + H+ + UDP-N-acetylglucosamine enolpyruvate  (cytosol)
   Genes: 47770__SBML_DOTESBML_DOT__peg_._1607

6. Phosphoenolpyruvate:UDP-N-acetyl-D-glucosamine 1-carboxyvinyl-transferase, EC 2.5.1.7
   UDP-N-acetylglucosamine + Phosphoenolpyruvate <-> Phosphate + UDP-N-acetylglucosamine enolpyruvate  (cytosol)
   Genes: 47770__SBML_DOTESBML_DOT__peg_._136

7. Acetyl-CoA:D-glucosamine-1-phosphate N-acetyltransferase, EC 2.3.1.157
   Acetyl-CoA + D-Glucosamine1-phosphate -> CoA + H+ + N-Acetyl-D-glucosamine1-phosphate  (cytosol)
   Genes: 47770__SBML_DOTESBML_DOT__peg_._126 and 47770__SBML_DOTESBML_DOT__peg_._126

8. UTP:N-acetyl-alpha-D-glucosamine-1-phosphate uridylyltransferase, EC 2.7.7.23
   UTP + N-Acetyl-D-glucosamine1-phosphate <-> PPi + UDP-N-acetylglucosamine  (cytosol)
   Genes: 47770__SBML_DOTESBML_DOT__peg_._126 and 47770__SBML_DOTESBML_DOT__peg_._126

9. UDP-N-acetyl-D-glucosamine 2-epimerase, EC 3.2.1.183, 5.1.3.14
   H2O + UDP-N-acetylglucosamine -> UDP + N-Acetyl-D-mannosamine  (cytosol)
   Genes: 47770__SBML_DOTESBML_DOT__peg_._1419

10. UDP-N-acetyl-D-glucosamine 4-epimerase, EC 5.1.3.2, 5.1.3.7
   UDP-N-acetylglucosamine <-> UDP-N-acetyl-D-galactosamine  (cytosol)
   Genes: 47770__SBML_DOTESBML_DOT__peg_._1865

11. UDP-N-acetyl-D-glucosamine 2-epimerase, EC 5.1.3.14
   UDP-N-acetylglucosamine <-> UDP-N-acetyl-D-mannosamine  (cytosol)
   Genes: 47770__SBML_DOTESBML_DOT__peg_._1419

12. ATP:D-galacturonate 1-phosphotransferase, EC 2.7.1.44
   ATP + D-Galacturonate <-> ADP + H+ + D-Galacturonate 1-phosphate  (cytosol)
   Genes: 47770__SBML_DOTESBML_DOT__peg_._1381

Subsystem: Amino sugar and nucleotide sugar metabolism